Biosynthesis of cofactors - Acidovorax carolinensis NA3 (part 1 of 2)
KEGG pathway acin01240
Organism: Acidovorax carolinensis NA3 (Prokaryotes > Bacteria > Betaproteobacteria > Acidovorax)
Genes are placed on KEGG's reference pathway by orthology. The organism may not use every step.
Class: Pathway map

Cobalamin biosynthesis, cobyrinate a,c-diamide => cobalamin (module M00122, complete in this genome):
1. Cob(II)yrinate a,c diamide => Adenosyl cobyrinate a,c diamide. 2 ATP + 2 Cob(II)yrinate a,c diamide + [Reduced NADPH---hemoprotein reductase] <=> 2 Triphosphate + 2 Adenosyl cobyrinate a,c diamide + [Oxidized NADPH---hemoprotein reductase] (R12184, EC 2.5.1.17). Catalysed by cob(I)alamin adenosyltransferase: CBP34_00300.
2. Adenosyl cobyrinate a,c diamide => Adenosyl cobyrinate hexaamide. Adenosyl cobyrinate a,c diamide + 4 L-Glutamine + 4 ATP + 4 H2O <=> Adenosyl cobyrinate hexaamide + 4 L-Glutamate + 4 Orthophosphate + 4 ADP (R05225, EC 6.3.5.10). Catalysed by adenosylcobyric acid synthase: CBP34_07655.
3. Adenosyl cobyrinate hexaamide => Adenosyl cobinamide. ATP + Adenosyl cobyrinate hexaamide + (R)-1-Aminopropan-2-ol <=> ADP + Orthophosphate + Adenosyl cobinamide (R07302, EC 6.3.1.10). Catalysed by adenosylcobinamide-phosphate synthase: CBP34_07645, CBP34_14750.
4. Adenosyl cobinamide => Adenosyl cobinamide phosphate. Adenosyl cobinamide + ATP <=> Adenosyl cobinamide phosphate + ADP (R05221, EC 2.7.1.156). Catalysed by adenosylcobinamide kinase / adenosylcobinamide-phosphate guanylyltransferase: CBP34_07600. Alternatively: Adenosyl cobinamide + GTP <=> Adenosyl cobinamide phosphate + GDP (R06558, EC 2.7.1.156). Catalysed by adenosylcobinamide kinase / adenosylcobinamide-phosphate guanylyltransferase: CBP34_07600.
* Alternative to steps 3-4: Adenosyl cobyrinate hexaamide => Adenosyl cobinamide phosphate. Adenosyl cobyrinate hexaamide + D-1-Aminopropan-2-ol O-phosphate + ATP <=> Adenosyl cobinamide phosphate + ADP + Orthophosphate (R06529, EC 6.3.1.10). Catalysed by adenosylcobinamide-phosphate synthase: CBP34_07645, CBP34_14750.
5. Adenosyl cobinamide phosphate => Adenosine-GDP-cobinamide. Adenosyl cobinamide phosphate + GTP <=> Adenosine-GDP-cobinamide + Diphosphate (R05222, EC 2.7.7.62). Catalysed by adenosylcobinamide kinase / adenosylcobinamide-phosphate guanylyltransferase: CBP34_07600.
6. New starting compound: Dimethylbenzimidazole => N1-(5-Phospho-alpha-D-ribosyl)-5,6-dimethylbenzimidazole. Nicotinate D-ribonucleotide + Dimethylbenzimidazole <=> Nicotinate + N1-(5-Phospho-alpha-D-ribosyl)-5,6-dimethylbenzimidazole + H+ (R04148, EC 2.4.2.21). Catalysed by nicotinate-nucleotide--dimethylbenzimidazole phosphoribosyltransferase: CBP34_07660.
7. N1-(5-Phospho-alpha-D-ribosyl)-5,6-dimethylbenzimidazole => alpha-Ribazole. N1-(5-Phospho-alpha-D-ribosyl)-5,6-dimethylbenzimidazole + H2O <=> alpha-Ribazole + Orthophosphate (R04594, EC 3.1.3.73). Catalysed by alpha-ribazole phosphatase: CBP34_03085.
8. Adenosine-GDP-cobinamide + alpha-Ribazole => Cobamide coenzyme. Cobamide coenzyme + GMP <=> Adenosine-GDP-cobinamide + alpha-Ribazole (R05223, EC 2.7.8.26). Catalysed by adenosylcobinamide-GDP ribazoletransferase: CBP34_03090.

Tetrahydrofolate biosynthesis, GTP => THF (module M00126, complete in this genome):
1. GTP => Formamidopyrimidine nucleoside triphosphate. GTP + H2O <=> Formamidopyrimidine nucleoside triphosphate (R00428, EC 3.5.4.16). Catalysed by GTP cyclohydrolase IA: CBP34_15625.
2. Formamidopyrimidine nucleoside triphosphate => 2,5-Diaminopyrimidine nucleoside triphosphate. Formamidopyrimidine nucleoside triphosphate + H2O <=> 2,5-Diaminopyrimidine nucleoside triphosphate + Formate (R05046, EC 3.5.4.16). Catalysed by GTP cyclohydrolase IA: CBP34_15625.
3. 2,5-Diaminopyrimidine nucleoside triphosphate <=> 2,5-Diamino-6-(5'-triphosphoryl-3',4'-trihydroxy-2'-oxopentyl)-amino-4-oxopyrimidine (R05048, EC 3.5.4.16). Catalysed by GTP cyclohydrolase IA: CBP34_15625.
4. 2,5-Diamino-6-(5'-triphosphoryl-3',4'-trihydroxy-2'-oxopentyl)-amino-4-oxopyrimidine => 7,8-Dihydroneopterin 3'-triphosphate. 7,8-Dihydroneopterin 3'-triphosphate + H2O <=> 2,5-Diamino-6-(5'-triphosphoryl-3',4'-trihydroxy-2'-oxopentyl)-amino-4-oxopyrimidine (R04639, EC 3.5.4.16). Catalysed by GTP cyclohydrolase IA: CBP34_15625.
5. 7,8-Dihydroneopterin 3'-triphosphate => Dihydroneopterin phosphate. 7,8-Dihydroneopterin 3'-triphosphate + H2O <=> Dihydroneopterin phosphate + Diphosphate (R04638, EC 3.6.1.67). Catalysed by dihydroneopterin triphosphate diphosphatase: CBP34_15640.
6. Dihydroneopterin phosphate => 7,8-Dihydroneopterin. Reaction R04621. No gene is listed for this step.
* Alternative to steps 5-6: 7,8-Dihydroneopterin 3'-triphosphate => 7,8-Dihydroneopterin. 7,8-Dihydroneopterin 3'-triphosphate + 3 H2O <=> 7,8-Dihydroneopterin + 3 Orthophosphate (R04620, EC 3.1.3.1). Catalysed by alkaline phosphatase D: CBP34_03645, CBP34_13405.
7. 7,8-Dihydroneopterin => 6-(Hydroxymethyl)-7,8-dihydropterin. 7,8-Dihydroneopterin <=> Glycolaldehyde + 6-(Hydroxymethyl)-7,8-dihydropterin (R03504, EC 4.1.2.25). Catalysed by 7,8-dihydroneopterin aldolase/epimerase/oxygenase: CBP34_02360.
8. 6-(Hydroxymethyl)-7,8-dihydropterin => 6-Hydroxymethyl-7,8-dihydropterin diphosphate. ATP + 6-(Hydroxymethyl)-7,8-dihydropterin <=> AMP + 6-Hydroxymethyl-7,8-dihydropterin diphosphate (R03503, EC 2.7.6.3). Catalysed by 2-amino-4-hydroxy-6-hydroxymethyldihydropteridine diphosphokinase: CBP34_04860.
9. From the product of step 7: 6-(Hydroxymethyl)-7,8-dihydropterin => Dihydropteroate. 6-(Hydroxymethyl)-7,8-dihydropterin + 4-Aminobenzoate <=> Dihydropteroate + H2O (R03066, EC 2.5.1.15). Catalysed by dihydropteroate synthase: CBP34_12785.
10. From the product of step 8: 6-Hydroxymethyl-7,8-dihydropterin diphosphate => Dihydropteroate. 6-Hydroxymethyl-7,8-dihydropterin diphosphate + 4-Aminobenzoate <=> Diphosphate + Dihydropteroate (R03067, EC 2.5.1.15). Catalysed by dihydropteroate synthase: CBP34_12785.
11. Dihydropteroate => Dihydrofolate. ATP + Dihydropteroate + L-Glutamate <=> ADP + Orthophosphate + Dihydrofolate (R02237, EC 6.3.2.12, 6.3.2.17). Catalysed by dihydrofolate synthase / folylpolyglutamate synthase: CBP34_11910.
12. Dihydrofolate <=> Tetrahydrofolate. Tetrahydrofolate + NAD+ <=> Dihydrofolate + NADH + H+ (R00936, EC 1.5.1.3). Catalysed by dihydrofolate reductase: CBP34_13040. Alternatively: Tetrahydrofolate + NADP+ <=> Dihydrofolate + NADPH + H+ (R00939, EC 1.5.1.3). Catalysed by dihydrofolate reductase: CBP34_13040.

Pantothenate biosynthesis, valine/L-aspartate => pantothenate (module M00119, complete in this genome):
1. L-Valine <=> 3-Methyl-2-oxobutanoic acid. L-Valine + 2-Oxoglutarate <=> 3-Methyl-2-oxobutanoic acid + L-Glutamate (R01214, EC 2.6.1.42). Catalysed by branched-chain amino acid aminotransferase: CBP34_00965.
2. 3-Methyl-2-oxobutanoic acid => 2-Dehydropantoate. 5,10-Methylenetetrahydrofolate + 3-Methyl-2-oxobutanoic acid + H2O <=> Tetrahydrofolate + 2-Dehydropantoate (R01226, EC 2.1.2.11). Catalysed by 3-methyl-2-oxobutanoate hydroxymethyltransferase: CBP34_04090.
3. 2-Dehydropantoate => (R)-Pantoate. (R)-Pantoate + NADP+ <=> 2-Dehydropantoate + NADPH + H+ (R02472, EC 1.1.1.169). Catalysed by 2-dehydropantoate 2-reductase: CBP34_06260.
4. New starting compound: L-Aspartate => beta-Alanine. L-Aspartate <=> beta-Alanine + CO2 (R00489, EC 4.1.1.11). Catalysed by aspartate 1-decarboxylase: CBP34_04160.
5. (R)-Pantoate + beta-Alanine => Pantothenate. ATP + (R)-Pantoate + beta-Alanine <=> AMP + Diphosphate + Pantothenate (R02473, EC 6.3.2.1). Catalysed by pantoate--beta-alanine ligase: CBP34_04085.

Coenzyme A biosynthesis, pantothenate => CoA (module M00120, complete in this genome):
1. Pantothenate => D-4'-Phosphopantothenate. ATP + Pantothenate <=> ADP + D-4'-Phosphopantothenate (R03018, EC 2.7.1.33). Catalysed by type III pantothenate kinase: CBP34_02515.
2. D-4'-Phosphopantothenate => (R)-4'-Phosphopantothenoyl-L-cysteine. CTP + D-4'-Phosphopantothenate + L-Cysteine <=> CMP + Diphosphate + (R)-4'-Phosphopantothenoyl-L-cysteine (R04231, EC 6.3.2.5). Catalysed by phosphopantothenoylcysteine decarboxylase / phosphopantothenate---cysteine ligase: CBP34_13645.
3. (R)-4'-Phosphopantothenoyl-L-cysteine => Pantetheine 4'-phosphate. (R)-4'-Phosphopantothenoyl-L-cysteine <=> Pantetheine 4'-phosphate + CO2 (R03269, EC 4.1.1.36). Catalysed by phosphopantothenoylcysteine decarboxylase / phosphopantothenate---cysteine ligase: CBP34_13645.
4. Pantetheine 4'-phosphate => Dephospho-CoA. ATP + Pantetheine 4'-phosphate <=> Diphosphate + Dephospho-CoA (R03035, EC 2.7.7.3). Catalysed by pantetheine-phosphate adenylyltransferase: CBP34_03995.
5. Dephospho-CoA => CoA. ATP + Dephospho-CoA <=> ADP + CoA (R00130, EC 2.7.1.24). Catalysed by dephospho-CoA kinase: CBP34_15850.

Molybdenum cofactor biosynthesis, GTP => molybdenum cofactor (module M00880, complete in this genome):
1. GTP => (8S)-3',8-Cyclo-7,8-dihydroguanosine 5'-triphosphate. GTP + S-Adenosyl-L-methionine + Reduced acceptor <=> (8S)-3',8-Cyclo-7,8-dihydroguanosine 5'-triphosphate + 5'-Deoxyadenosine + L-Methionine + Acceptor (R09394, EC 4.1.99.22). Catalysed by GTP 3',8-cyclase: CBP34_12545.
2. (8S)-3',8-Cyclo-7,8-dihydroguanosine 5'-triphosphate => Precursor Z. (8S)-3',8-Cyclo-7,8-dihydroguanosine 5'-triphosphate + H2O <=> Precursor Z + Diphosphate (R11372, EC 4.6.1.17). Catalysed by cyclic pyranopterin monophosphate synthase: CBP34_18625.
3. Precursor Z => Molybdopterin. Precursor Z + 2 Thiocarboxy-[sulfur-carrier protein] <=> Molybdopterin + 2 Sulfur-carrier protein (R09395, EC 2.8.1.12). Catalysed by molybdopterin synthase catalytic subunit: CBP34_14070.
4. Molybdopterin => Adenylated molybdopterin. ATP + Molybdopterin <=> Diphosphate + Adenylated molybdopterin (R09726, EC 2.7.7.75). Catalysed by molybdopterin adenylyltransferase: CBP34_05775.
5. Adenylated molybdopterin => Molybdoenzyme molybdenum cofactor. Adenylated molybdopterin + Molybdate <=> Molybdoenzyme molybdenum cofactor + AMP + H2O (R09735, EC 2.10.1.1). Catalysed by molybdopterin molybdotransferase: CBP34_12560, CBP34_14100.

Adenine ribonucleotide biosynthesis, IMP => ADP,ATP (module M00049, complete in this genome):
1. IMP => N6-(1,2-Dicarboxyethyl)-AMP. GTP + IMP + L-Aspartate <=> GDP + Orthophosphate + N6-(1,2-Dicarboxyethyl)-AMP (R01135, EC 6.3.4.4). Catalysed by adenylosuccinate synthase: CBP34_13285.
2. N6-(1,2-Dicarboxyethyl)-AMP => AMP. N6-(1,2-Dicarboxyethyl)-AMP <=> Fumarate + AMP (R01083, EC 4.3.2.2). Catalysed by adenylosuccinate lyase: CBP34_18665.
3. AMP => ADP. ATP + AMP <=> 2 ADP (R00127, EC 2.7.4.3). Catalysed by adenylate kinase: CBP34_08990.
4. ADP => ATP. ATP + NDP <=> ADP + Nucleoside triphosphate (R00331, EC 2.7.4.6). Catalysed by nucleoside-diphosphate kinase: CBP34_13360.

Lipoic acid biosynthesis, plants and bacteria, octanoyl-ACP => dihydrolipoyl-E2/H (module M00881, complete in this genome):
1. Octanoyl-[acp] => [Lipoyl-carrier protein E2]-N6-octanoyl-L-lysine. Octanoyl-[acp] + Lipoyl-carrier protein E2 <=> [Lipoyl-carrier protein E2]-N6-octanoyl-L-lysine + Acyl-carrier protein (R12427, EC 2.3.1.181). Catalysed by lipoyl(octanoyl) transferase: CBP34_01465.
2. [Lipoyl-carrier protein E2]-N6-octanoyl-L-lysine => Enzyme N6-(dihydrolipoyl)lysine. [Lipoyl-carrier protein E2]-N6-octanoyl-L-lysine + [Fe-S] cluster scaffold protein carrying a [4Fe-4S]2+ cluster + 2 S-Adenosyl-L-methionine + 2 Reduced [2Fe-2S] ferredoxin + 8 H+ <=> Enzyme N6-(dihydrolipoyl)lysine + [Fe-S] cluster scaffold protein + 2 Hydrogen sulfide + 4 Fe2+ + 2 L-Methionine + 2 5'-Deoxyadenosine + 2 Oxidized [2Fe-2S] ferredoxin (R12423, EC 2.8.1.8). Catalysed by lipoyl synthase: CBP34_01460.
3. From the substrate of step 1: Octanoyl-[acp] => [Glycine cleavage system H]-N6-octanoyl-L-lysine. Octanoyl-[acp] + Glycine cleavage system H <=> [Glycine cleavage system H]-N6-octanoyl-L-lysine + Acyl-carrier protein (R12428, EC 2.3.1.181). Catalysed by lipoyl(octanoyl) transferase: CBP34_01465.
4. [Glycine cleavage system H]-N6-octanoyl-L-lysine => Dihydrolipoylprotein. [Glycine cleavage system H]-N6-octanoyl-L-lysine + [Fe-S] cluster scaffold protein carrying a [4Fe-4S]2+ cluster + 2 S-Adenosyl-L-methionine + 2 Reduced [2Fe-2S] ferredoxin + 8 H+ <=> Dihydrolipoylprotein + [Fe-S] cluster scaffold protein + 2 Hydrogen sulfide + 4 Fe2+ + 2 L-Methionine + 2 5'-Deoxyadenosine + 2 Oxidized [2Fe-2S] ferredoxin (R12424, EC 2.8.1.8). Catalysed by lipoyl synthase: CBP34_01460.

Glutathione biosynthesis, glutamate => glutathione (module M00118, complete in this genome):
1. L-Glutamate => gamma-L-Glutamyl-L-cysteine. ATP + L-Glutamate + L-Cysteine <=> ADP + Orthophosphate + gamma-L-Glutamyl-L-cysteine (R00894, EC 6.3.2.2). Catalysed by glutamate---cysteine ligase: CBP34_18155.
2. gamma-L-Glutamyl-L-cysteine => Glutathione. ATP + gamma-L-Glutamyl-L-cysteine + Glycine <=> ADP + Orthophosphate + Glutathione (R00497, EC 6.3.2.3). Catalysed by glutathione synthase: CBP34_18140.

Heme biosynthesis, plants and bacteria, glutamate => heme (module M00121, partly present):
1. L-Glutamate => L-Glutamyl-tRNA(Glu). tRNA(Glu) + L-Glutamate + ATP <=> L-Glutamyl-tRNA(Glu) + Diphosphate + AMP (R05578, EC 6.1.1.17). Catalysed by glutamyl-tRNA synthetase: CBP34_11890.
2. L-Glutamyl-tRNA(Glu) => (S)-4-Amino-5-oxopentanoate. L-Glutamyl-tRNA(Glu) + NADPH + H+ <=> (S)-4-Amino-5-oxopentanoate + tRNA(Glu) + NADP+ (R04109, EC 1.2.1.70). Catalysed by glutamyl-tRNA reductase: CBP34_15755.
3. (S)-4-Amino-5-oxopentanoate => 5-Aminolevulinate. 5-Aminolevulinate <=> (S)-4-Amino-5-oxopentanoate (R02272, EC 5.4.3.8). Catalysed by glutamate-1-semialdehyde 2,1-aminomutase: CBP34_03655.
4. 5-Aminolevulinate => Porphobilinogen. 2 5-Aminolevulinate <=> Porphobilinogen + 2 H2O (R00036, EC 4.2.1.24). Catalysed by porphobilinogen synthase: CBP34_01300.
5. Porphobilinogen => Hydroxymethylbilane. 4 Porphobilinogen + H2O <=> Hydroxymethylbilane + 4 Ammonia (R00084, EC 2.5.1.61). Catalysed by hydroxymethylbilane synthase: CBP34_05460.
6. Hydroxymethylbilane => Uroporphyrinogen III. Hydroxymethylbilane <=> Uroporphyrinogen III + H2O (R03165, EC 4.2.1.75). Catalysed by uroporphyrinogen-III synthase: CBP34_05455.
7. Uroporphyrinogen III => Coproporphyrinogen III. Uroporphyrinogen III <=> Coproporphyrinogen III + 4 CO2 (R03197, EC 4.1.1.37). Catalysed by uroporphyrinogen decarboxylase: CBP34_17230.
8. Coproporphyrinogen III => Protoporphyrinogen IX. Reaction R03220 or R06895. No gene is listed for this step.
9. Protoporphyrinogen IX => Protoporphyrin. Protoporphyrinogen IX + 3 Acceptor <=> Protoporphyrin + 3 Reduced acceptor (R12605, EC 1.3.99.-). Catalysed by protoporphyrinogen IX oxidase: CBP34_01305.
10. Protoporphyrin => Heme. Protoporphyrin + Fe2+ <=> Heme + 2 H+ (R00310, EC 4.98.1.1). Catalysed by protoporphyrin/coproporphyrin ferrochelatase: CBP34_06690.

Pimeloyl-ACP biosynthesis, BioC-BioH pathway, malonyl-ACP => pimeloyl-ACP (module M00572, partly present):
1. Malonyl-[acyl-carrier protein] => Malonyl-[acp] methyl ester. S-Adenosyl-L-methionine + Malonyl-[acyl-carrier protein] <=> S-Adenosyl-L-homocysteine + Malonyl-[acp] methyl ester (R09543, EC 2.1.1.197). Catalysed by malonyl-CoA O-methyltransferase: CBP34_03895.
2. Malonyl-[acp] methyl ester => 3-Ketoglutaryl-[acp] methyl ester. Malonyl-[acp] methyl ester + Malonyl-[acyl-carrier protein] <=> 3-Ketoglutaryl-[acp] methyl ester + CO2 + Acyl-carrier protein (R10115, EC 2.3.1.179, 2.3.1.41). Catalysed by 3-oxoacyl-[acyl-carrier-protein] synthase I: CBP34_02470; 3-oxoacyl-[acyl-carrier-protein] synthase II: CBP34_14390.
3. 3-Ketoglutaryl-[acp] methyl ester => 3-Hydroxyglutaryl-[acp] methyl ester. 3-Ketoglutaryl-[acp] methyl ester + NADPH + H+ <=> 3-Hydroxyglutaryl-[acp] methyl ester + NADP+ (R10116, EC 1.1.1.100). Catalysed by 3-oxoacyl-[acyl-carrier protein] reductase: CBP34_03840, fabG (CBP34_12530), fabG (CBP34_14400), CBP34_17100, CBP34_18485.
4. 3-Hydroxyglutaryl-[acp] methyl ester => Enoylglutaryl-[acp] methyl ester. 3-Hydroxyglutaryl-[acp] methyl ester <=> Enoylglutaryl-[acp] methyl ester + H2O (R10117, EC 4.2.1.59). Catalysed by 3-hydroxyacyl-[acyl-carrier-protein] dehydratase: CBP34_12855.
5. Enoylglutaryl-[acp] methyl ester => Glutaryl-[acp] methyl ester. Enoylglutaryl-[acp] methyl ester + NADPH + H+ <=> Glutaryl-[acp] methyl ester + NADP+ (R10118, EC 1.3.1.10). Catalysed by enoyl-[acyl-carrier protein] reductase I: CBP34_11225.
6. Glutaryl-[acp] methyl ester => 3-Ketopimeloyl-[acp] methyl ester. Glutaryl-[acp] methyl ester + Malonyl-[acyl-carrier protein] <=> 3-Ketopimeloyl-[acp] methyl ester + CO2 + Acyl-carrier protein (R10119, EC 2.3.1.179, 2.3.1.41). Catalysed by 3-oxoacyl-[acyl-carrier-protein] synthase I: CBP34_02470; 3-oxoacyl-[acyl-carrier-protein] synthase II: CBP34_14390.
7. 3-Ketopimeloyl-[acp] methyl ester => 3-Hydroxypimeloyl-[acp] methyl ester. 3-Ketopimeloyl-[acp] methyl ester + NADPH + H+ <=> 3-Hydroxypimeloyl-[acp] methyl ester + NADP+ (R10120, EC 1.1.1.100). Catalysed by 3-oxoacyl-[acyl-carrier protein] reductase: CBP34_03840, fabG, CBP34_17100, CBP34_18485.
8. 3-Hydroxypimeloyl-[acp] methyl ester => Enoylpimeloyl-[acp] methyl ester. 3-Hydroxypimeloyl-[acp] methyl ester <=> Enoylpimeloyl-[acp] methyl ester + H2O (R10121, EC 4.2.1.59). Catalysed by 3-hydroxyacyl-[acyl-carrier-protein] dehydratase: CBP34_12855.
9. Enoylpimeloyl-[acp] methyl ester => Pimeloyl-[acyl-carrier protein] methyl ester. Enoylpimeloyl-[acp] methyl ester + NADPH + H+ <=> Pimeloyl-[acyl-carrier protein] methyl ester + NADP+ (R10122, EC 1.3.1.10). Catalysed by enoyl-[acyl-carrier protein] reductase I: CBP34_11225.
10. Pimeloyl-[acyl-carrier protein] methyl ester => Pimeloyl-[acyl-carrier protein]. Reaction R09725. No gene is listed for this step.

Ubiquinone biosynthesis, O2-independent, prokaryotes, chorismate (+ polyprenyl-PP) => ubiquinol (module M00989, partly present):
1. Chorismate <=> 4-Hydroxybenzoate. Reaction R01302. No gene is listed for this step.
2. 4-Hydroxybenzoate + all-trans-Polyprenyl diphosphate => 4-Hydroxy-3-polyprenylbenzoate. all-trans-Polyprenyl diphosphate + 4-Hydroxybenzoate <=> 4-Hydroxy-3-polyprenylbenzoate + Diphosphate (R05000, EC 2.5.1.39). Catalysed by 4-hydroxybenzoate polyprenyltransferase: CBP34_17590.
3. 4-Hydroxy-3-polyprenylbenzoate => 2-Polyprenylphenol. 2-Polyprenylphenol + CO2 <=> 4-Hydroxy-3-polyprenylbenzoate (R04985, EC 4.1.1.98). Catalysed by 4-hydroxy-3-polyprenylbenzoate decarboxylase: CBP34_19080; flavin prenyltransferase: CBP34_19085.
4. 2-Polyprenylphenol => 2-Polyprenyl-6-hydroxyphenol. 2-Polyprenylphenol + Prephenate + Acceptor <=> 2-Polyprenyl-6-hydroxyphenol + Phenylpyruvate + CO2 + Reduced acceptor (R13439, EC 1.97.1.15). Catalysed by 2-(all-trans-polyprenyl)phenol 6-hydroxylase (prephenate) UbiU: CBP34_19105; 2-(all-trans-polyprenyl)phenol 6-hydroxylase (prephenate) UbiV: CBP34_19100.
5. 2-Polyprenyl-6-hydroxyphenol => 2-Polyprenyl-6-methoxyphenol. 2-Polyprenyl-6-hydroxyphenol + S-Adenosyl-L-methionine <=> 2-Polyprenyl-6-methoxyphenol + S-Adenosyl-L-homocysteine (R08769, EC 2.1.1.222). Catalysed by 2-polyprenyl-6-hydroxyphenyl methylase / 3-demethylubiquinone-9 3-methyltransferase: CBP34_08210.
6. 2-Polyprenyl-6-methoxyphenol => 2-Methoxy-6-all-trans-polyprenyl-1,4-benzoquinol. 2-Polyprenyl-6-methoxyphenol + Prephenate + Acceptor <=> 2-Methoxy-6-all-trans-polyprenyl-1,4-benzoquinol + Phenylpyruvate + CO2 + Reduced acceptor (R13440, EC 1.97.1.15). Catalysed by 2-(all-trans-polyprenyl)phenol 6-hydroxylase (prephenate) UbiU: CBP34_19105; 2-(all-trans-polyprenyl)phenol 6-hydroxylase (prephenate) UbiV: CBP34_19100.
7. 2-Methoxy-6-all-trans-polyprenyl-1,4-benzoquinol => 5-Methoxy-2-methyl-3-(all-trans-polyprenyl)benzene-1,4-diol. S-Adenosyl-L-methionine + 2-Methoxy-6-all-trans-polyprenyl-1,4-benzoquinol <=> S-Adenosyl-L-homocysteine + 5-Methoxy-2-methyl-3-(all-trans-polyprenyl)benzene-1,4-diol (R09737, EC 2.1.1.201). Catalysed by demethylmenaquinone methyltransferase / 2-methoxy-6-polyprenyl-1,4-benzoquinol methylase: CBP34_15685.
